Pathway: Vitamin B6 metabolism - Vreelandella venusta Y2
KEGG pathway hhh00750
Organism: Vreelandella venusta Y2 (Prokaryotes > Bacteria > other Gammaproteobacteria > Vreelandella)
Genes are placed on KEGG's reference pathway by orthology. The organism may not use every step.
Only part of this genome's gene assignments is listed here.
Class: Metabolism > Metabolism of cofactors and vitamins

[Pyridoxal phosphate biosynthesis, erythrose-4P => pyridoxal-P (module M00124, complete in this genome)]
1. D-Erythrose 4-phosphate <=> 4-Phospho-D-erythronate. D-Erythrose 4-phosphate + NAD+ + H2O <=> 4-Phospho-D-erythronate + NADH + H+ (R01825, EC 1.2.1.72). Catalysed by D-erythrose 4-phosphate dehydrogenase: gapA (CLM76_05120).
2. 4-Phospho-D-erythronate <=> 2-Oxo-3-hydroxy-4-phosphobutanoate. 4-Phospho-D-erythronate + NAD+ <=> 2-Oxo-3-hydroxy-4-phosphobutanoate + NADH + H+ (R04210, EC 1.1.1.290). Catalysed by erythronate-4-phosphate dehydrogenase: CLM76_11905.
3. 2-Oxo-3-hydroxy-4-phosphobutanoate <=> O-Phospho-4-hydroxy-L-threonine. O-Phospho-4-hydroxy-L-threonine + 2-Oxoglutarate <=> 2-Oxo-3-hydroxy-4-phosphobutanoate + L-Glutamate (R05085, EC 2.6.1.52). Catalysed by phosphoserine aminotransferase: CLM76_15725.
4. O-Phospho-4-hydroxy-L-threonine => 2-Amino-3-oxo-4-phosphonooxybutyrate. O-Phospho-4-hydroxy-L-threonine + NAD+ <=> 2-Amino-3-oxo-4-phosphonooxybutyrate + NADH + H+ (R05681, EC 1.1.1.262). Catalysed by 4-hydroxythreonine-4-phosphate dehydrogenase: pdxA (CLM76_01490).
5. 2-Amino-3-oxo-4-phosphonooxybutyrate => 3-Amino-2-oxopropyl phosphate. 2-Amino-3-oxo-4-phosphonooxybutyrate <=> 3-Amino-2-oxopropyl phosphate + CO2 (R07406, EC 1.1.1.262). Catalysed by 4-hydroxythreonine-4-phosphate dehydrogenase: pdxA.
6. 3-Amino-2-oxopropyl phosphate => Pyridoxine phosphate. 3-Amino-2-oxopropyl phosphate + 1-Deoxy-D-xylulose 5-phosphate <=> Pyridoxine phosphate + Orthophosphate + 2 H2O (R05838, EC 2.6.99.2). Catalysed by pyridoxine 5-phosphate synthase: CLM76_16475.
7. Pyridoxine phosphate => Pyridoxal phosphate. Pyridoxine phosphate + Oxygen <=> Hydrogen peroxide + Pyridoxal phosphate (R00278, EC 1.4.3.5). Catalysed by pyridoxamine 5'-phosphate oxidase: pdxH (CLM76_15165).

[Further reactions]
  O-Phospho-4-hydroxy-L-threonine => 4-Hydroxy-L-threonine. O-Phospho-4-hydroxy-L-threonine + H2O <=> 4-Hydroxy-L-threonine + Orthophosphate (R05086, EC 4.2.3.1). Catalysed by threonine synthase: CLM76_03295, CLM76_10980.
  Pyridoxal phosphate => Pyridoxal. Pyridoxal phosphate + H2O <=> Pyridoxal + Orthophosphate (R00173, EC 3.1.3.74). Catalysed by sugar-phosphatase / pyridoxal phosphatase: CLM76_11655.
  Pyridoxine <=> Pyridoxal. Pyridoxine + Oxygen <=> Pyridoxal + Hydrogen peroxide (R01711, EC 1.4.3.5). Catalysed by pyridoxamine 5'-phosphate oxidase: pdxH.
  Pyridoxine phosphate => Pyridoxine. Pyridoxine + Orthophosphate <=> Pyridoxine phosphate + H2O (R01911, EC 3.1.3.74). Catalysed by sugar-phosphatase / pyridoxal phosphatase: CLM76_11655.
  Pyridoxamine phosphate => Pyridoxal phosphate. Pyridoxamine phosphate + H2O + Oxygen <=> Pyridoxal phosphate + Ammonia + Hydrogen peroxide (R00277, EC 1.4.3.5). Catalysed by pyridoxamine 5'-phosphate oxidase: pdxH.
  Pyridoxamine <=> Pyridoxal. Pyridoxamine + H2O + Oxygen <=> Pyridoxal + Ammonia + Hydrogen peroxide (R01710, EC 1.4.3.5). Catalysed by pyridoxamine 5'-phosphate oxidase: pdxH.

[Modules complete in this genome]
  Pyridoxal phosphate biosynthesis, erythrose-4P => pyridoxal-P (M00124)
